One subsystem of MCF-7 (SysBioChalmers/EnzymeConstrained_humanModels), a genome-scale metabolic model of Homo sapiens: 3 reactions and 4 genes.

1. (arm)
   O2 + tetrahydrobiopterin + tryptophan => pmet_HMR_4537  (cytosol)
   Genes: TPH1 or TPH2

2. (arm)
   6-hydroxymelatonin + H+ => pmet_HMR_4548  (cytosol)
   Genes: CYP1B1 or CYP1A1

3. (reversible) (arm)
   hydroxide + melatonin => pmet_HMR_4548_REV  (cytosol)
   Genes: CYP1B1 or CYP1A1

Subsystem: Serotonin and melatonin biosynthesis